Pathway: Metabolic pathways - Streptomonospora nanhaiensis (part 9 of 9)
KEGG pathway snah01100
Organism: Streptomonospora nanhaiensis (Prokaryotes > Bacteria > Actinomycetota > Streptomonospora)
Genes are placed on KEGG's reference pathway by orthology. The organism may not use every step.

Further reactions
Peptide <=> L-Proline. Peptide + H2O <=> L-Proline + Peptide (R00135, EC 3.4.11.5). Catalysed by proline iminopeptidase: pip (OUQ99_15620), pip (OUQ99_25045).
(R)-Malate <=> Pyruvate. (R)-Malate + NAD+ <=> Pyruvate + CO2 + NADH + H+ (R00215, EC 1.1.1.83). Catalysed by tartrate dehydrogenase/decarboxylase / D-malate dehydrogenase: OUQ99_23055.
4-Carboxy-4-hydroxy-2-oxoadipate <=> Oxaloacetate. 4-Carboxy-4-hydroxy-2-oxoadipate <=> Oxaloacetate + Pyruvate (R00350, EC 4.1.3.17). Catalysed by 4-hydroxy-4-methyl-2-oxoglutarate aldolase: OUQ99_20425.
4-Hydroxy-2-oxoglutarate <=> Glyoxylate. 4-Hydroxy-2-oxoglutarate <=> Pyruvate + Glyoxylate (R00470, EC 4.1.3.42). Catalysed by 2-dehydro-3-deoxyphosphogluconate aldolase / (4S)-4-hydroxy-2-oxoglutarate aldolase: eda.
ITP <=> IMP. ITP + H2O <=> IMP + Diphosphate (R00720, EC 3.6.1.66). Catalysed by XTP/dITP diphosphohydrolase: rdgB.
ITP <=> IDP. ATP + IDP <=> ADP + ITP (R00722, EC 2.7.4.6). Catalysed by nucleoside-diphosphate kinase: ndk.
Ethanol <=> Acetaldehyde. Ethanol + NADP+ <=> Acetaldehyde + NADPH + H+ (R00746, EC 1.1.1.2). Catalysed by alcohol dehydrogenase (NADP+): OUQ99_17910, OUQ99_19180.
Ethanol <=> Acetaldehyde. Ethanol + NAD+ <=> Acetaldehyde + NADH + H+ (R00754, EC 1.1.1.1). Catalysed by S-(hydroxymethyl)glutathione dehydrogenase / alcohol dehydrogenase: OUQ99_16000; alcohol dehydrogenase, propanol-preferring: OUQ99_21245.
D-Sorbitol <=> D-Fructose. D-Sorbitol + NAD+ <=> D-Fructose + NADH + H+ (R00875, EC 1.1.1.14). Catalysed by L-iditol 2-dehydrogenase: OUQ99_03085.
Dolichyl phosphate D-mannose <=> GDP-mannose + Dolichyl phosphate. GDP-mannose + Dolichyl phosphate <=> GDP + Dolichyl phosphate D-mannose (R01009, EC 2.4.1.83). Catalysed by dolichol-phosphate mannosyltransferase: OUQ99_10410.
D-Ribose <=> D-Ribose 5-phosphate. ATP + D-Ribose <=> ADP + D-Ribose 5-phosphate (R01051, EC 2.7.1.15). Catalysed by ribokinase: OUQ99_03445.
1,4-beta-D-Xylan <=> D-Xylose. D-Xylose + 1,4-beta-D-Xylan <=> 1,4-beta-D-Xylan + H2O (R01433, EC 3.2.1.37). Catalysed by xylan 1,4-beta-xylosidase: OUQ99_24420.
D-Xylose <=> D-Xylulose (R01432, EC 5.3.1.5). Catalysed by xylose isomerase: xylA.
D-Xylose <=> Xylitol. Xylitol + Oxygen <=> D-Xylose + Hydrogen peroxide (R07152, EC 1.1.3.41). Catalysed by alditol oxidase: OUQ99_13310.
Cob(I)alamin <=> Cobamide coenzyme. ATP + Cob(I)alamin <=> Triphosphate + Cobamide coenzyme (R01492, EC 2.5.1.17). Catalysed by cob(I)alamin adenosyltransferase: OUQ99_25560; cob(I)alamin adenosyltransferase: cobO.
Deoxycytidine <=> dCMP. dCMP + H2O <=> Deoxycytidine + Orthophosphate (R01664, EC 3.1.3.5). Catalysed by 5'-nucleotidase: OUQ99_10510.
Pyridoxal <=> Pyridoxine. Pyridoxine + NADP+ <=> Pyridoxal + NADPH + H+ (R01708, EC 1.1.1.65). Catalysed by pyridoxine 4-dehydrogenase: OUQ99_13960, OUQ99_14895.
Pyridoxal <=> Pyridoxamine. Pyridoxamine + H2O + Oxygen <=> Pyridoxal + Ammonia + Hydrogen peroxide (R01710, EC 1.4.3.5). Catalysed by pyridoxamine 5'-phosphate oxidase: pdxH, OUQ99_10255.
Pyridoxal <=> Pyridoxine. Pyridoxine + Oxygen <=> Pyridoxal + Hydrogen peroxide (R01711, EC 1.4.3.5). Catalysed by pyridoxamine 5'-phosphate oxidase: pdxH, OUQ99_10255.
(R)-S-Lactoylglutathione <=> (R)-Lactate. (R)-S-Lactoylglutathione + H2O <=> Glutathione + (R)-Lactate (R01736, EC 3.1.2.6). Catalysed by hydroxyacylglutathione hydrolase: OUQ99_08745.
Quinate <=> 3-Dehydroquinate. Quinate + NAD+ <=> 3-Dehydroquinate + NADH + H+ (R01872, EC 1.1.1.24). Catalysed by quinate/shikimate dehydrogenase (NAD+): OUQ99_25230.
O-Acetyl-L-homoserine <=> L-Homocysteine. O-Acetyl-L-homoserine + Thiosulfate + Thioredoxin + H+ <=> L-Homocysteine + Sulfite + Thioredoxin disulfide + Acetate (R02026). Catalysed by cystathionine gamma-synthase: OUQ99_26890.
Imidazole-4-acetaldehyde <=> Imidazole-4-acetate. Imidazole-4-acetaldehyde + NAD+ + H2O <=> Imidazole-4-acetate + NADH + H+ (R04065, EC 1.2.1.3). Catalysed by aldehyde dehydrogenase (NAD+): OUQ99_06785, OUQ99_08025, OUQ99_15795.
Mannitol <=> D-Mannitol 1-phosphate. D-Mannitol 1-phosphate + H2O <=> Mannitol + Orthophosphate (R02167, EC 3.1.3.22). Catalysed by mannitol-1-/sugar-/sorbitol-6-phosphatase: OUQ99_06275.
(S)-Lactaldehyde <=> Methylglyoxal. (S)-Lactaldehyde + NAD+ <=> Methylglyoxal + NADH + H+ (R10715, EC 1.1.1.6). Catalysed by glycerol dehydrogenase: OUQ99_16245.
Nicotinamide-beta-riboside <=> Nicotinamide. Nicotinamide-beta-riboside + Orthophosphate <=> Nicotinamide + alpha-D-Ribose 1-phosphate (R02294, EC 2.4.2.1). Catalysed by purine-nucleoside phosphorylase: OUQ99_04420, OUQ99_08035.
Nicotinamide-beta-riboside <=> Nicotinamide D-ribonucleotide. Nicotinamide D-ribonucleotide + H2O <=> Nicotinamide-beta-riboside + Orthophosphate (R02323, EC 3.1.3.5). Catalysed by 5'-nucleotidase: OUQ99_10510.
Nicotinamide D-ribonucleotide <=> NAD+. NAD+ + H2O <=> AMP + Nicotinamide D-ribonucleotide (R00103, EC 3.6.1.22). Catalysed by NAD+ diphosphatase: nudC.
Nicotinamide D-ribonucleotide <=> NAD+. ATP + Nicotinamide D-ribonucleotide <=> Diphosphate + NAD+ (R00137, EC 2.7.7.18). Catalysed by nicotinate-nucleotide adenylyltransferase: nadD.
Nicotinamide D-ribonucleotide <=> Nicotinate D-ribonucleotide. Nicotinamide D-ribonucleotide + H2O <=> Nicotinate D-ribonucleotide + Ammonia (R02322, EC 3.5.1.42). Catalysed by nicotinamide-nucleotide amidase: OUQ99_23915.
L-Rhamnose <=> L-Rhamnulose (R02437, EC 5.3.1.14). Catalysed by L-rhamnose isomerase / sugar isomerase: rhaI (OUQ99_13765).
L-Rhamnulose <=> L-Rhamnulose 1-phosphate. ATP + L-Rhamnulose <=> ADP + L-Rhamnulose 1-phosphate (R03014, EC 2.7.1.5). Catalysed by rhamnulokinase: OUQ99_13775.
Deoxycytidine <=> Deoxyuridine. Deoxycytidine + H2O <=> Deoxyuridine + Ammonia (R02485, EC 3.5.4.5). Catalysed by cytidine deaminase: OUQ99_08090.
Deoxyuridine <=> dUMP. ATP + Deoxyuridine <=> ADP + dUMP (R02099, EC 2.7.1.21). Catalysed by thymidine kinase: OUQ99_26605.
Deoxyuridine <=> dUMP. dUMP + H2O <=> Deoxyuridine + Orthophosphate (R02102, EC 3.1.3.5). Catalysed by 5'-nucleotidase: OUQ99_10510.
Deoxyuridine <=> Uracil. Deoxyuridine + Orthophosphate <=> Uracil + 2-Deoxy-D-ribose 1-phosphate (R02484, EC 2.4.2.4, 2.4.2.1). Catalysed by thymidine phosphorylase: OUQ99_08095; purine-nucleoside phosphorylase: OUQ99_04420, OUQ99_08035.
Mannitol <=> D-Mannitol 1-phosphate. Protein N(pi)-phospho-L-histidine + Mannitol <=> Protein histidine + D-Mannitol 1-phosphate (R02704, EC 2.7.1.197). Catalysed by mannitol PTS system EIICBA or EIICB component: OUQ99_03070.
beta-D-Fructose 6-phosphate <=> alpha-D-Glucose 6-phosphate. alpha-D-Glucose 6-phosphate <=> beta-D-Fructose 6-phosphate (R02740, EC 5.3.1.9). Catalysed by glucose-6-phosphate isomerase: pgi.
2-Deoxy-D-ribose 5-phosphate <=> D-Glyceraldehyde 3-phosphate. 2-Deoxy-D-ribose 5-phosphate <=> D-Glyceraldehyde 3-phosphate + Acetaldehyde (R01066, EC 4.1.2.4). Catalysed by deoxyribose-phosphate aldolase: deoC (OUQ99_08020).
2-Deoxy-D-ribose 5-phosphate <=> Deoxyribose. 2-Deoxy-D-ribose 5-phosphate + ADP <=> Deoxyribose + ATP (R02750, EC 2.7.1.15). Catalysed by ribokinase: OUQ99_03445.
3-Oxoacyl-[acyl-carrier protein] <=> (3R)-3-Hydroxyacyl-[acyl-carrier protein]. (3R)-3-Hydroxyacyl-[acyl-carrier protein] + NADP+ <=> 3-Oxoacyl-[acyl-carrier protein] + NADPH + H+ (R02767, EC 1.1.1.100). Catalysed by 3-oxoacyl-[acyl-carrier protein] reductase: fabG, OUQ99_10450, OUQ99_11020, OUQ99_14160, OUQ99_18995, OUQ99_21250, OUQ99_21815, OUQ99_28890.
UDP-N-acetylmuramoyl-L-alanine <=> UDP-N-acetylmuramoyl-L-alanyl-D-glutamate. ATP + UDP-N-acetylmuramoyl-L-alanine + D-Glutamate <=> ADP + Orthophosphate + UDP-N-acetylmuramoyl-L-alanyl-D-glutamate (R02783, EC 6.3.2.9). Catalysed by UDP-N-acetylmuramoylalanine--D-glutamate ligase: murD (OUQ99_22710).
UDP-N-acetylmuramoyl-L-alanyl-gamma-D-glutamyl-L-lysine <=> UDPMurNAc(oyl-L-Ala-D-gamma-Glu-L-Lys-D-Ala-D-Ala). ATP + UDP-N-acetylmuramoyl-L-alanyl-gamma-D-glutamyl-L-lysine + D-Alanyl-D-alanine <=> ADP + Orthophosphate + UDPMurNAc(oyl-L-Ala-D-gamma-Glu-L-Lys-D-Ala-D-Ala) (R04573, EC 6.3.2.10). Catalysed by UDP-N-acetylmuramoyl-tripeptide--D-alanyl-D-alanine ligase: OUQ99_22720.
UDPMurNAc(oyl-L-Ala-D-gamma-Glu-L-Lys-D-Ala-D-Ala) <=> MurAc(oyl-L-Ala-D-gamma-Glu-L-Lys-D-Ala-D-Ala)-diphospho-undecaprenol. UDPMurNAc(oyl-L-Ala-D-gamma-Glu-L-Lys-D-Ala-D-Ala) + di-trans,poly-cis-Undecaprenyl phosphate <=> UMP + MurAc(oyl-L-Ala-D-gamma-Glu-L-Lys-D-Ala-D-Ala)-diphospho-undecaprenol (R05629, EC 2.7.8.13). Catalysed by phospho-N-acetylmuramoyl-pentapeptide-transferase: mraY.
MurAc(oyl-L-Ala-D-gamma-Glu-L-Lys-D-Ala-D-Ala)-diphospho-undecaprenol <=> Undecaprenyl-diphospho-N-acetylmuramoyl-(N-acetylglucosamine)-L-alanyl-gamma-D-glutamyl-L-lysyl-D-alanyl-D-alanine. MurAc(oyl-L-Ala-D-gamma-Glu-L-Lys-D-Ala-D-Ala)-diphospho-undecaprenol + UDP-N-acetyl-alpha-D-glucosamine <=> Undecaprenyl-diphospho-N-acetylmuramoyl-(N-acetylglucosamine)-L-alanyl-gamma-D-glutamyl-L-lysyl-D-alanyl-D-alanine + UDP (R05662, EC 2.4.1.227). Catalysed by UDP-N-acetylglucosamine--N-acetylmuramyl-(pentapeptide) pyrophosphoryl-undecaprenol N-acetylglucosamine transferase: murG.
Undecaprenyl-diphospho-N-acetylmuramoyl-(N-acetylglucosamine)-L-alanyl-gamma-D-glutamyl-L-lysyl-D-alanyl-D-alanine <=> Undecaprenyl-diphospho-N-acetylmuramoyl-(N-acetylglucosamine)-L-alanyl-D-isoglutaminyl-L-lysyl-D-alanyl-D-alanine. ATP + Undecaprenyl-diphospho-N-acetylmuramoyl-(N-acetylglucosamine)-L-alanyl-gamma-D-glutamyl-L-lysyl-D-alanyl-D-alanine + Ammonia <=> ADP + Orthophosphate + Undecaprenyl-diphospho-N-acetylmuramoyl-(N-acetylglucosamine)-L-alanyl-D-isoglutaminyl-L-lysyl-D-alanyl-D-alanine (R05030, EC 6.3.5.13). Catalysed by lipid II isoglutaminyl synthase (glutamine-hydrolysing): OUQ99_02450; lipid II isoglutaminyl synthase (glutamine-hydrolysing): OUQ99_02445.
XTP <=> Xanthosine 5'-phosphate. XTP + H2O <=> Xanthosine 5'-phosphate + Diphosphate (R02720, EC 3.6.1.66). Catalysed by XTP/dITP diphosphohydrolase: rdgB.
Pantetheine <=> Pantetheine 4'-phosphate. ATP + Pantetheine <=> ADP + Pantetheine 4'-phosphate (R02971, EC 2.7.1.33). Catalysed by type I pantothenate kinase: coaA; type III pantothenate kinase: OUQ99_28535.
UDP-N-acetylmuramoyl-L-alanine <=> UDP-N-acetylmuramate. ATP + UDP-N-acetylmuramate + L-Alanine <=> ADP + Orthophosphate + UDP-N-acetylmuramoyl-L-alanine (R03193, EC 6.3.2.8). Catalysed by UDP-N-acetylmuramate--alanine ligase: murC (OUQ99_22695).
O-Acetyl-L-homoserine <=> L-Cystathionine. O-Acetyl-L-homoserine + L-Cysteine <=> L-Cystathionine + Acetate (R03217, EC 2.5.1.48). Catalysed by cystathionine gamma-synthase: OUQ99_26890.
4-Trimethylammoniobutanal <=> 4-Trimethylammoniobutanoate. 4-Trimethylammoniobutanal + NAD+ + H2O <=> 4-Trimethylammoniobutanoate + NADH + H+ (R03283, EC 1.2.1.3). Catalysed by aldehyde dehydrogenase (NAD+): OUQ99_06785, OUQ99_08025, OUQ99_15795.
2-Carboxy-2,5-dihydro-5-oxofuran-2-acetate <=> 3-Carboxy-cis,cis-muconate (R03307, EC 5.5.1.2). Catalysed by 3-carboxy-cis,cis-muconate cycloisomerase: pcaB (OUQ99_14005).
3-Carboxy-cis,cis-muconate <=> 3,4-Dihydroxybenzoate. 3,4-Dihydroxybenzoate + Oxygen <=> 3-Carboxy-cis,cis-muconate (R01631, EC 1.13.11.3). Catalysed by protocatechuate 3,4-dioxygenase, alpha subunit: pcaG (OUQ99_14000); protocatechuate 3,4-dioxygenase, beta subunit: pcaH (OUQ99_13995).
2-Carboxy-2,5-dihydro-5-oxofuran-2-acetate <=> 2-Oxo-2,3-dihydrofuran-5-acetate. 2-Carboxy-2,5-dihydro-5-oxofuran-2-acetate <=> 2-Oxo-2,3-dihydrofuran-5-acetate + CO2 (R03470, EC 4.1.1.44). Catalysed by 3-oxoadipate enol-lactonase / 4-carboxymuconolactone decarboxylase: pcaD.
Carbamate <=> Carbamoyl phosphate. ATP + Carbamate <=> ADP + Carbamoyl phosphate (R01395, EC 6.3.5.5). Catalysed by carbamoyl-phosphate synthase large subunit: carB; carbamoyl-phosphate synthase small subunit: carA.
D-Allose 6-phosphate <=> D-Allulose 6-phosphate (R09030, EC 5.3.1.6). Catalysed by ribose 5-phosphate isomerase B: OUQ99_06795, OUQ99_21635.
L-Selenocysteine <=> L-Alanine + Hydrogen selenide. L-Selenocysteine + Reduced acceptor <=> Hydrogen selenide + L-Alanine + Acceptor (R03599, EC 4.4.1.16). Catalysed by cysteine desulfurase / selenocysteine lyase: OUQ99_09435.
Phylloquinone <=> Phylloquinol. Phylloquinone + NADH + H+ <=> Phylloquinol + NAD+ (R03816, EC 1.6.5.2). Catalysed by NAD(P)H dehydrogenase (quinone): OUQ99_08640, OUQ99_13355, OUQ99_17045.
Glutaminyl-tRNA <=> L-Glutamyl-tRNA(Gln). Glutaminyl-tRNA + L-Glutamate + Orthophosphate + ADP <=> L-Glutamyl-tRNA(Gln) + L-Glutamine + ATP + H2O (R03905, EC 6.3.5.7). Catalysed by aspartyl-tRNA(Asn)/glutamyl-tRNA(Gln) amidotransferase subunit A: OUQ99_11895, gatA (OUQ99_26550), OUQ99_30730; aspartyl-tRNA(Asn)/glutamyl-tRNA(Gln) amidotransferase subunit B: gatB (OUQ99_26525); aspartyl-tRNA(Asn)/glutamyl-tRNA(Gln) amidotransferase subunit C: gatC (OUQ99_26555).
2-Hydroxyglutarate <=> 2-Hydroxyglutaryl-CoA. Acetyl-CoA + 2-Hydroxyglutarate <=> Acetate + 2-Hydroxyglutaryl-CoA (R04000, EC 2.8.3.12). Catalysed by glutaconate CoA-transferase, subunit B: OUQ99_13985.
3-Hydroxyisovaleryl-CoA <=> 3-Methylcrotonyl-CoA. 3-Hydroxyisovaleryl-CoA <=> 3-Methylcrotonyl-CoA + H2O (R04137, EC 4.2.1.17). Catalysed by enoyl-CoA hydratase: OUQ99_26085.
Globoside <=> alpha-D-Galactosyl-(1->4)-beta-D-galactosyl-(1->4)-beta-D-glucosyl-(1<->1)-ceramide. alpha-D-Galactosyl-(1->4)-beta-D-galactosyl-(1->4)-beta-D-glucosyl-(1<->1)-ceramide + N-Acetyl-D-galactosamine <=> Globoside + H2O (R04184, EC 3.2.1.52). Catalysed by hexosaminidase: OUQ99_24215.
alpha-D-Galactosyl-(1->4)-beta-D-galactosyl-(1->4)-beta-D-glucosyl-(1<->1)-ceramide <=> Lactosylceramide. alpha-D-Galactosyl-(1->4)-beta-D-galactosyl-(1->4)-beta-D-glucosyl-(1<->1)-ceramide + H2O <=> D-Galactose + Lactosylceramide (R03618, EC 3.2.1.22). Catalysed by alpha-galactosidase: OUQ99_28800.
(2S,3S)-3-Hydroxy-2-methylbutanoyl-CoA <=> 2-Methylbut-2-enoyl-CoA. (2S,3S)-3-Hydroxy-2-methylbutanoyl-CoA <=> 2-Methylbut-2-enoyl-CoA + H2O (R04204, EC 4.2.1.17). Catalysed by enoyl-CoA hydratase: OUQ99_26085.
2-Methylbut-2-enoyl-CoA <=> (S)-2-Methylbutanoyl-CoA. (S)-2-Methylbutanoyl-CoA + Acceptor <=> 2-Methylbut-2-enoyl-CoA + Reduced acceptor (R03172, EC 1.3.8.5, 1.3.8.7). Catalysed by acyl-CoA dehydrogenase: OUQ99_07675, OUQ99_09705; short-chain 2-methylacyl-CoA dehydrogenase: OUQ99_07925.
4-Hydroxyphenylethanol <=> 4-Hydroxyphenylacetaldehyde. 4-Hydroxyphenylethanol + NAD+ <=> 4-Hydroxyphenylacetaldehyde + NADH + H+ (R04304, EC 1.1.1.90). Catalysed by aryl-alcohol dehydrogenase: OUQ99_17570.
N-Acetyl-D-galactosaminyl-(N-acetylneuraminyl)-D-galactosyl-D-glucosylceramide <=> GM3. N-Acetyl-D-galactosaminyl-(N-acetylneuraminyl)-D-galactosyl-D-glucosylceramide + H2O <=> GM3 + N-Acetyl-D-galactosamine (R04586, EC 3.2.1.52). Catalysed by hexosaminidase: OUQ99_24215.
3-(3-Hydroxyphenyl)propanoic acid <=> 3-(2,3-Dihydroxyphenyl)propanoate. 3-(3-Hydroxyphenyl)propanoic acid + Oxygen + NADH + H+ <=> 3-(2,3-Dihydroxyphenyl)propanoate + H2O + NAD+ (R06786, EC 1.14.13.127). Catalysed by 3-(3-hydroxy-phenyl)propionate hydroxylase: OUQ99_16090.
Phenylpropanoate <=> cis-3-(Carboxy-ethyl)-3,5-cyclo-hexadiene-1,2-diol. Phenylpropanoate + Oxygen + NADH + H+ <=> cis-3-(Carboxy-ethyl)-3,5-cyclo-hexadiene-1,2-diol + NAD+ (R06782, EC 1.14.12.19). Catalysed by 3-phenylpropionate/trans-cinnamate dioxygenase ferredoxin component: OUQ99_09425.
5-Hydroxyindoleacetaldehyde <=> 5-Hydroxyindoleacetate. 5-Hydroxyindoleacetaldehyde + NAD+ + H2O <=> 5-Hydroxyindoleacetate + H+ + NADH (R04903, EC 1.2.1.3). Catalysed by aldehyde dehydrogenase (NAD+): OUQ99_06785, OUQ99_08025, OUQ99_15795.
L-Selenocysteine <=> L-Selenocystathionine. O-Phosphorylhomoserine + L-Selenocysteine <=> L-Selenocystathionine + Orthophosphate (R04944, EC 2.5.1.48). Catalysed by cystathionine gamma-synthase: OUQ99_26890.
Selenohomocysteine <=> L-Selenomethionine. Selenohomocysteine + 5-Methyltetrahydropteroyltri-L-glutamate <=> L-Selenomethionine + Tetrahydropteroyltri-L-glutamate (R09365, EC 2.1.1.13, 2.1.1.14). Catalysed by 5-methyltetrahydrofolate--homocysteine methyltransferase: metH; 5-methyltetrahydropteroyltriglutamate--homocysteine methyltransferase: metE.
L-Selenomethionine <=> Methaneselenol. L-Selenomethionine + H2O <=> Methaneselenol + Ammonia + 2-Oxobutanoate (R04770, EC 4.4.1.11). Catalysed by methionine-gamma-lyase: OUQ99_26380.
L-Selenomethionine <=> Selenomethionyl-tRNA(Met). ATP + L-Selenomethionine + tRNA(Met) <=> AMP + Diphosphate + Selenomethionyl-tRNA(Met) (R04773, EC 6.1.1.10). Catalysed by methionyl-tRNA synthetase: metG (OUQ99_03835).
L-Selenocysteine <=> L-Selenocystathionine. O-Succinyl-L-homoserine + L-Selenocysteine <=> L-Selenocystathionine + Succinate (R04946, EC 2.5.1.48). Catalysed by cystathionine gamma-synthase: OUQ99_26890.
GA2 <=> Lactosylceramide. GA2 + H2O <=> Lactosylceramide + N-Acetyl-D-galactosamine (R03492, EC 3.2.1.52). Catalysed by hexosaminidase: OUQ99_24215.
trans-3-Chloroacrylic acid <=> trans-3-Chloroallyl aldehyde. trans-3-Chloroallyl aldehyde + H2O <=> trans-3-Chloroacrylic acid + 2 H+ (R05237, EC 1.2.1.3). Catalysed by aldehyde dehydrogenase (NAD+): OUQ99_06785, OUQ99_08025, OUQ99_15795.
trans-3-Chloroallyl aldehyde <=> trans-3-Chloro-2-propene-1-ol. trans-3-Chloro-2-propene-1-ol + NAD+ <=> trans-3-Chloroallyl aldehyde + NADH + H+ (R05233, EC 1.1.1.1). Catalysed by S-(hydroxymethyl)glutathione dehydrogenase / alcohol dehydrogenase: OUQ99_16000; alcohol dehydrogenase, propanol-preferring: OUQ99_21245.
cis-3-Chloroacrylic acid <=> cis-3-Chloroallyl aldehyde. cis-3-Chloroallyl aldehyde + H2O <=> cis-3-Chloroacrylic acid + 2 H+ (R05238, EC 1.2.1.3). Catalysed by aldehyde dehydrogenase (NAD+): OUQ99_06785, OUQ99_08025, OUQ99_15795.
cis-3-Chloroallyl aldehyde <=> cis-3-Chloro-2-propene-1-ol. cis-3-Chloro-2-propene-1-ol + NAD+ <=> cis-3-Chloroallyl aldehyde + NADH + H+ (R05234, EC 1.1.1.1). Catalysed by S-(hydroxymethyl)glutathione dehydrogenase / alcohol dehydrogenase: OUQ99_16000; alcohol dehydrogenase, propanol-preferring: OUQ99_21245.
Chloroacetic acid <=> Chloroacetaldehyde. Chloroacetaldehyde + NAD+ + H2O <=> Chloroacetic acid + NADH + H+ (R05286, EC 1.2.1.3). Catalysed by aldehyde dehydrogenase (NAD+): OUQ99_06785, OUQ99_08025, OUQ99_15795.
Chloroacetic acid <=> Glycolate. Chloroacetic acid + H2O <=> Glycolate + Hydrochloric acid (R05287, EC 3.8.1.2, 3.8.1.3). Catalysed by 2-haloacid dehalogenase: OUQ99_19830, OUQ99_29145; haloacetate dehalogenase: OUQ99_15550.
Adipate semialdehyde <=> Adipate. Adipate semialdehyde + NADP+ + H2O <=> Adipate + NADPH + H+ (R05099, EC 1.2.1.4). Catalysed by NADP-dependent aldehyde dehydrogenase: OUQ99_00850.
D-Galactarate <=> 5-Dehydro-4-deoxy-D-glucarate. D-Galactarate <=> 5-Dehydro-4-deoxy-D-glucarate + H2O (R05608, EC 4.2.1.42). Catalysed by L-talarate/galactarate dehydratase: OUQ99_02730.
Cobalt-precorrin 3 <=> Cobalt-precorrin 4. Cobalt-precorrin 3 + S-Adenosyl-L-methionine <=> Cobalt-precorrin 4 + S-Adenosyl-L-homocysteine (R05809, EC 2.1.1.131). Catalysed by precorrin-2 C20-methyltransferase / precorrin-3B C17-methyltransferase: OUQ99_28015.
L-Allothreonine <=> Glycine. L-Allothreonine <=> Glycine + Acetaldehyde (R06171, EC 4.1.2.48). Catalysed by threonine aldolase: OUQ99_05800.
(R,R)-Tartaric acid <=> 2-Hydroxy-3-oxosuccinate. (R,R)-Tartaric acid + NAD+ <=> 2-Hydroxy-3-oxosuccinate + NADH + H+ (R06180, EC 1.1.1.93). Catalysed by tartrate dehydrogenase/decarboxylase / D-malate dehydrogenase: OUQ99_23055.
Linamarin <=> Acetone cyanohydrin. Linamarin + H2O <=> Acetone cyanohydrin + beta-D-Glucose (R10040, EC 3.2.1.21). Catalysed by beta-glucosidase: OUQ99_02165, OUQ99_13650, OUQ99_19485; beta-glucosidase: OUQ99_08155, OUQ99_11735, OUQ99_23165.
Biotin sulfoxide <=> Biotin. Biotin sulfoxide + NADPH + H+ <=> Biotin + NADP+ + H2O (R10127, EC 1.-.-.-). Catalysed by biotin/methionine sulfoxide reductase: OUQ99_27270.
Propane-1,2-diol <=> Hydroxyacetone. Propane-1,2-diol + NAD+ <=> Hydroxyacetone + NADH + H+ (R10717, EC 1.1.1.6). Catalysed by glycerol dehydrogenase: OUQ99_16245.
(S)-2-Aminobutanoate <=> 2-Oxobutanoate. (S)-2-Aminobutanoate + 2-Oxoglutarate <=> 2-Oxobutanoate + L-Glutamate (R10991, EC 2.6.1.42). Catalysed by branched-chain amino acid aminotransferase: OUQ99_07850, OUQ99_26470.
(S)-2-Aminobutanoate <=> gamma-L-Glutamyl-L-2-aminobutyrate. ATP + L-Glutamate + (S)-2-Aminobutanoate <=> ADP + Orthophosphate + gamma-L-Glutamyl-L-2-aminobutyrate (R10993, EC 6.3.2.2). Catalysed by glutamate---cysteine ligase: egtA.
Isomaltose <=> D-Glucose. Isomaltose + H2O <=> alpha-D-Glucose + D-Glucose (R01718, EC 3.2.1.10). Catalysed by oligo-1,6-glucosidase: OUQ99_09655.
Acyl-[acyl-carrier protein] <=> Acyl phosphate. Acyl-[acyl-carrier protein] + Orthophosphate <=> Acyl phosphate + Acyl-carrier protein (R12240, EC 2.3.1.274). Catalysed by phosphate acyltransferase: plsX (OUQ99_03460).
Bilirubin <=> Biliverdin. Bilirubin + Oxidised coenzyme F420-(gamma-Glu)n <=> Biliverdin + Reduced coenzyme F420-(gamma-Glu)n (R12481, EC 1.3.98.-). Catalysed by F420H(2)-dependent biliverdin reductase: OUQ99_15600.
Daidzin <=> Daidzein. Daidzin + H2O <=> Daidzein + beta-D-Glucose (R13051, EC 3.2.1.21). Catalysed by beta-glucosidase: OUQ99_02165, OUQ99_13650, OUQ99_19485; beta-glucosidase: OUQ99_08155, OUQ99_11735, OUQ99_23165.
2-Aminoethylphosphonate <=> Phosphonoacetaldehyde. 2-Aminoethylphosphonate + Oxygen + H2O <=> Phosphonoacetaldehyde + Ammonia + Hydrogen peroxide (R13389, EC 1.5.3.27). Catalysed by 2-(methylaminoethyl)phosphonate oxidase: OUQ99_04985.
Acyl-[acyl-carrier protein] + Malonyl-[acyl-carrier protein] <=> 3-Oxoacyl-[acyl-carrier protein] + CO2 + Acyl-carrier protein (R02768, EC 2.3.1.179). Catalysed by 3-oxoacyl-[acyl-carrier-protein] synthase II: OUQ99_02865, OUQ99_02900, fabF.

Other genes on the map
OUQ99_04240: fatty acid desaturase [K00507; EC 1.14.19.1]
atpB (OUQ99_25615): F0F1 ATP synthase subunit [K02108]
atpE (OUQ99_25610): ATP synthase F0 subunit [K02110]
atpA (OUQ99_25595): F0F1 ATP synthase subunit alpha [K02111; EC 7.1.2.2, 7.2.2.1]
atpD (OUQ99_25585): F0F1 ATP synthase subunit beta [K02112; EC 7.1.2.2, 7.2.2.1]
OUQ99_25600: F0F1 ATP synthase subunit delta [K02113]
OUQ99_25580: F0F1 ATP synthase subunit epsilon [K02114]
OUQ99_25590: F0F1 ATP synthase subunit gamma [K02115]
ctaD (OUQ99_08450): cytochrome c oxidase subunit I [K02274; EC 7.1.1.9]
ctaD (OUQ99_24665): cytochrome c oxidase subunit I [K02274; EC 7.1.1.9]
coxB (OUQ99_08445): cytochrome c oxidase subunit II [K02275; EC 7.1.1.9]
OUQ99_08525: heme-copper oxidase subunit III [K02276; EC 7.1.1.9]
OUQ99_22735: penicillin-binding protein 2 [K03587; EC 3.4.16.4]
OUQ99_07965: FAD-dependent oxidoreductase [K03885; EC 1.6.5.9]
OUQ99_26945: NAD(P)/FAD-dependent oxidoreductase [K03885; EC 1.6.5.9]
OUQ99_08530: c-type cytochrome [K03889; EC 7.1.1.8]
OUQ99_08535: Rieske 2Fe-2S domain-containing protein [K03890; EC 7.1.1.8]
OUQ99_08540: cytochrome bc complex cytochrome b subunit [K03891; EC 7.1.1.8]
OUQ99_00370: penicillin-binding protein 2 [K05364]
mrdA (OUQ99_06920): penicillin-binding protein 2 [K05515; EC 3.4.16.4]
dacB (OUQ99_28625): D-alanyl-D-alanine carboxypeptidase/D-alanyl-D-alanine-endopeptidase [K07259; EC 3.4.16.4, 3.4.21.-]
dacB (OUQ99_29700): D-alanyl-D-alanine carboxypeptidase/D-alanyl-D-alanine-endopeptidase [K07259; EC 3.4.16.4, 3.4.21.-]
OUQ99_03730: D-alanyl-D-alanine carboxypeptidase family protein [K07260; EC 3.4.17.14]
OUQ99_30120: AGE family epimerase/isomerase [K18479; EC 5.3.1.31]
OUQ99_16600: VCBS repeat-containing protein [K21162]
OUQ99_16595: enediyne biosynthesis protein UnbU [K21163]
OUQ99_08355: glucose 1-dehydrogenase [K22969; EC 1.1.1.47]
OUQ99_08455: cytochrome c oxidase subunit 4 [K27109; EC 7.1.1.9]

Modules complete in this genome
Valine/isoleucine biosynthesis, pyruvate => valine / 2-oxobutanoate => isoleucine (M00019)
Serine biosynthesis, glycerate-3P => serine (M00020)
Tryptophan biosynthesis, chorismate => tryptophan (M00023)
C10-C20 isoprenoid biosynthesis, bacteria (M00364)
C10-C20 isoprenoid biosynthesis, archaea (M00365)
Histidine biosynthesis, PRPP => histidine (M00026)
Ornithine biosynthesis, glutamate => ornithine (M00028)
Methionine degradation (M00035)
De novo purine biosynthesis, PRPP + glutamine => IMP (M00048)
Adenine ribonucleotide biosynthesis, IMP => ADP,ATP (M00049)
Guanine ribonucleotide biosynthesis, IMP => GDP,GTP (M00050)
Pyrimidine ribonucleotide biosynthesis, UMP => UDP/UTP,CDP/CTP (M00052)
Ectoine biosynthesis, aspartate => ectoine (M00033)
Deoxyribonucleotide biosynthesis, ADP/GDP/CDP/UDP => dATP/dGTP/dCTP/dUTP (M00053)
Leucine degradation, leucine => acetoacetate + acetyl-CoA (M00036)
beta-Oxidation, acyl-CoA synthesis (M00086)
Histidine degradation, histidine => N-formiminoglutamate => glutamate (M00045)
NADH:quinone oxidoreductase, prokaryotes (M00144)
Citrate cycle, first carbon oxidation, oxaloacetate => 2-oxoglutarate (M00010)
Citrate cycle, second carbon oxidation, 2-oxoglutarate => oxaloacetate (M00011)
Glyoxylate cycle (M00012)
Glycolysis, core module involving three-carbon compounds (M00002)
Gluconeogenesis, oxaloacetate => fructose-6P (M00003)
Pentose phosphate pathway (Pentose phosphate cycle) (M00004)
PRPP biosynthesis, ribose-5P => PRPP (M00005)
Pentose phosphate pathway, oxidative phase, glucose-6P => ribulose-5P (M00006)
Glycolysis (Embden-Meyerhof pathway), glucose => pyruvate (M00001)
Pantothenate biosynthesis, valine/L-aspartate => pantothenate (M00119)
Pentose phosphate pathway, non-oxidative phase, fructose-6P => ribose-5P (M00007)
Entner-Doudoroff pathway, glucose-6P => glyceraldehyde-3P + pyruvate (M00008)
Citrate cycle (TCA cycle, Krebs cycle) (M00009)
Proline biosynthesis, glutamate => proline (M00015)
Lysine biosynthesis, succinyl-DAP pathway, aspartate => lysine (M00016)
Coenzyme A biosynthesis, pantothenate => CoA (M00120)
Heme biosynthesis, plants and bacteria, glutamate => heme (M00121)
Cobalamin biosynthesis, cobyrinate a,c-diamide => cobalamin (M00122)
Biotin biosynthesis, pimeloyl-ACP/CoA => biotin (M00123)
Lycopene biosynthesis, geranylgeranyl-PP => lycopene (M00097)
Propanoyl-CoA metabolism, propanoyl-CoA => succinyl-CoA (M00741)
Purine degradation, xanthine => urea (M00546)
Cytochrome bc1 complex respiratory unit (M00151)
Cytochrome c oxidase, prokaryotes (M00155)
Galactonate degradation, De Ley-Doudoroff pathway, galactonate => glycerate-3P (M00552)
Glycine cleavage system (M00621)
Galactose degradation, Leloir pathway, galactose => alpha-D-glucose-1P (M00632)
UDP-Gal biosynthesis, Gal => UDP-Gal (M00554)
Dissimilatory nitrate reduction, nitrate => ammonia (M00530)
Isoleucine biosynthesis, threonine => 2-oxobutanoate => isoleucine (M00570)
F-type ATPase, prokaryotes and chloroplasts (M00157)
Leucine biosynthesis, 2-oxoisovalerate => 2-oxoisocaproate (M00432)
CAM (Crassulacean acid metabolism), dark (M00168)
Pyruvate oxidation, pyruvate => acetyl-CoA (M00307)
Phosphatidylcholine (PC) biosynthesis, PE => PC (M00091)
Phosphatidylethanolamine (PE) biosynthesis, PA => PS => PE (M00093)
Arginine biosynthesis, ornithine => arginine (M00844)
Siroheme biosynthesis, glutamyl-tRNA => siroheme (M00846)
Lipoic acid biosynthesis, plants and bacteria, octanoyl-ACP => dihydrolipoyl-E2/H (M00881)
Proline degradation, proline => glutamate (M00970)
Proline metabolism (M00972)
Heme biosynthesis, bacteria, glutamyl-tRNA => coproporphyrin III => heme (M00926)
UDP-GlcNAc biosynthesis, prokaryotes, Fru-6P => UDP-GlcNAc (M00909)
Adenine ribonucleotide degradation, AMP => Urate (M00958)
Pyridoxal phosphate biosynthesis, R5P + glyceraldehyde-3P + glutamine => pyridoxal-P (M00916)
UDP-MurNAc biosynthesis, Fru-6P => UDP-MurNAc (M00995)
Ornithine-ammonia cycle (M00978)
GDP-Man biosynthesis, Fru-6P => GDP-Man (M01000)

Related pathways
Glycolysis / Gluconeogenesis; Citrate cycle (TCA cycle); Pentose phosphate pathway; Pentose and glucuronate interconversions; Fructose and mannose metabolism; Galactose metabolism; Ascorbate and aldarate metabolism; Fatty acid biosynthesis; Fatty acid degradation; Mycolic acid biosynthesis; Ubiquinone and other terpenoid-quinone biosynthesis; Oxidative phosphorylation; Arginine biosynthesis; Purine metabolism; Pyrimidine metabolism; Alanine, aspartate and glutamate metabolism; Glycine, serine and threonine metabolism; Monobactam biosynthesis; Cysteine and methionine metabolism; Valine, leucine and isoleucine degradation; Valine, leucine and isoleucine biosynthesis; Lysine biosynthesis; Lysine degradation; Penicillin and cephalosporin biosynthesis; Arginine and proline metabolism; Carbapenem biosynthesis; Histidine metabolism; Tyrosine metabolism; Phenylalanine metabolism; Chlorocyclohexane and chlorobenzene degradation; Benzoate degradation; Tryptophan metabolism; Phenylalanine, tyrosine and tryptophan biosynthesis; Novobiocin biosynthesis; beta-Alanine metabolism; Taurine and hypotaurine metabolism; Selenocompound metabolism; Cyanoamino acid metabolism; D-Amino acid metabolism; Glutathione metabolism; Starch and sucrose metabolism; Other glycan degradation; Other types of O-glycan biosynthesis; Mannose type O-glycan biosynthesis; Amino sugar and nucleotide sugar metabolism; Streptomycin biosynthesis; Polyketide sugar unit biosynthesis; Acarbose and validamycin biosynthesis; Lipopolysaccharide biosynthesis; O-Antigen nucleotide sugar biosynthesis; O-Antigen repeat unit biosynthesis; Exopolysaccharide biosynthesis; Peptidoglycan biosynthesis; Teichoic acid biosynthesis; Glycerolipid metabolism; Inositol phosphate metabolism; Glycerophospholipid metabolism; Arabinogalactan biosynthesis - Mycobacterium; alpha-Linolenic acid metabolism; Sphingolipid metabolism; Pyruvate metabolism; Dioxin degradation; Xylene degradation; Toluene degradation; Chloroalkane and chloroalkene degradation; Naphthalene degradation; Aminobenzoate degradation; Glyoxylate and dicarboxylate metabolism; Nitrotoluene degradation; Propanoate metabolism; Styrene degradation; Butanoate metabolism; C5-Branched dibasic acid metabolism; One carbon pool by folate; Methane metabolism; Carbon fixation by Calvin cycle; Other carbon fixation pathways; Thiamine metabolism; Riboflavin metabolism; Vitamin B6 metabolism; Nicotinate and nicotinamide metabolism; Pantothenate and CoA biosynthesis; Biotin metabolism; Lipoic acid metabolism; Folate biosynthesis; Atrazine degradation; Porphyrin metabolism; Terpenoid backbone biosynthesis; Carotenoid biosynthesis; Pinene, camphor and geraniol degradation; Nitrogen metabolism; Sulfur metabolism; Caprolactam degradation; Degradation of flavonoids; Biosynthesis of various antibiotics; Biosynthesis of various plant secondary metabolites; Biosynthesis of unsaturated fatty acids; Biosynthesis of siderophore group nonribosomal peptides; Biosynthesis of vancomycin group antibiotics; Biosynthesis of enediyne antibiotics
